One subsystem of Model Exported from COBRA Toolbox (WalhoutLab/eFPA), a genome-scale metabolic model of an organism or community that the file does not name: 4 reactions and 10 genes.

reaction | equation | compartment | EC | gene rule | PMID
RC00009 | 2 Hydrogen peroxide => 2 H2O + O2 | cytoplasm | 1.11.1.6 | ctl-1 or ctl-2 or ctl-3 | -
RC00275 | 2 H+ + 2 Superoxide anion => O2 + Hydrogen peroxide | cytoplasm | 1.15.1.1 | sod-1 or sod-4 or sod-5 | -
RM00275 | 2 H+ + 2 Superoxide anion => O2 + Hydrogen peroxide | mitochondrion | 1.15.1.1 | sod-1 or sod-2 or sod-3 | -
RMC0075 | Hydrogen peroxide + Reduced thioredoxin => 2 H2O + Oxidized thioredoxin | mitochondrion | 1.11.1.15 | prdx-2 or prdx-3 | -

Subsystem: Reactive oxygen species degradation